One subsystem of 1392476.3 (emmamglass/PATHGENN), a genome-scale metabolic model of Staphylococcus aureus subsp. aureus 6850: 17 reactions and 21 genes.
The model file names no subsystems; reactions are grouped by the subsystem or pathway that their identifiers have in BiGG, VMH, KEGG or MetaCyc, so a group may be only a fragment of its pathway.
Identifiers like lec:LGMK_02530 are KEGG genes, often of other species, which seem to stand in for this genome's matching genes.

1. ASNN, EC 3.5.1.1, 3.5.1.38
   L-Asparagine + H2O -> L-Aspartate + NH3  (cytosol)
   Genes: lec:LGMK_02530 or saue:RSAU_001349

2. ARGSS, EC 6.3.4.5
   ATP + L-Aspartate + Citrulline -> PPi + AMP + 2 H+ + L-Argininosuccinate  (cytosol)
   Genes: saue:RSAU_000838

3. 2-(Nomega-L-arginino)succinate arginine-lyase (fumarate-forming), EC 4.3.2.1
   L-Argininosuccinate <-> L-Arginine + Fumarate  (cytosol)
   Genes: cbol:CGC65_22565 or saue:RSAU_000837

4. 2-oxoglutarate-glutamate aminotransferase, EC 2.6.1.1
   2-Oxoglutarate + L-Aspartate <-> L-Glutamate + Oxaloacetate  (cytosol)
   Genes: tphg:FUT81_09625

5. Glutamate-Ammonia Ligase, EC 6.3.1.2
   ATP + NH3 + L-Glutamate -> ADP + Phosphate + L-Glutamine + H+  (cytosol)
   Genes: saue:RSAU_001192

6. GLUN, EC 3.5.1.2, 3.5.1.38, 6.3.5.4
   H2O + L-Glutamine -> NH3 + L-Glutamate  (cytosol)
   Genes: saue:RSAU_001086 or sau:SA1045 or haxi:HAALTHF_04080n

7. (S)-1-Pyrroline-5-Carboxylate:Nadp+ Oxidoreductase, EC 1.5.1.12
   1-Pyrroline-5-carboxylate + 2 H2O + NADP <-> NADPH + L-Glutamate + H+  (cytosol)
   Genes: saue:RSAU_002395 or let:O77CONTIG1_03057

8. 1-Pyrroline-5-Carboxylate Dehydrogenase, EC 1.5.1.12
   2 H2O + NAD + 1-Pyrroline-5-carboxylate <-> NADH + L-Glutamate + H+  (cytosol)
   Genes: saue:RSAU_002395 or let:O77CONTIG1_03057

9. L-Glutamate:NAD+ oxidoreductase (deaminating), EC 1.4.1.2, 1.4.1.3, 1.4.1.4
   H2O + NAD + L-Glutamate <-> NADH + NH3 + 2-Oxoglutarate + H+  (cytosol)
   Genes: sau:SA0819

10. 2-Oxoglutaramate amidohydrolase, EC 3.5.1.-, 3.5.1.111, 3.5.1.3
   2-Oxoglutaramate + H2O <-> NH3 + 2-Oxoglutarate  (cytosol)
   Genes: suu:M013TW_1986

11. GOGAT, EC 1.4.1.13
   NADP + 2 L-Glutamate <-> NADPH + 2-Oxoglutarate + L-Glutamine + H+  (cytosol)
   Genes: saue:RSAU_000405 or sau:SA0431

12. Glutamate Dehydrogenase 2, EC 1.4.1.3, 1.4.1.4
   H2O + NADP + L-Glutamate <-> NADPH + NH3 + 2-Oxoglutarate + H+  (cytosol)
   Genes: saue:RSAU_000405 or sau:SA0431

13. Gaba Transaminase, EC 2.6.1.19
   2-Oxoglutarate + GABA <-> L-Glutamate + 4-Oxobutanoate  (cytosol)
   Genes: suu:M013TW_2582

14. Glucosamine--Fructose-6-Phosphate Aminotransferase (Isomerizing), EC 2.6.1.16
   L-Glutamine + D-fructose-6-phosphate <-> L-Glutamate + D-Glucosamine phosphate  (cytosol)
   Genes: suu:M013TW_2113

15. 2-Oxosuccinamate amidohydrolase, EC 3.5.1.-, 3.5.1.3
   2-Oxosuccinamate + H2O <-> NH3 + Oxaloacetate  (cytosol)
   Genes: suu:M013TW_1986

16. L-Alanine:NAD+ oxidoreductase (deaminating), EC 1.4.1.1
   H2O + NAD + L-Alanine <-> NADH + NH3 + Pyruvate + H+  (cytosol)
   Genes: ave:Arcve_0937 or sah:SaurJH1_1800

17. Alanine--Glyoxylate Aminotransferase, EC 2.6.1.44
   L-Alanine + Glyoxalate <-> Pyruvate + Glycine  (cytosol)
   Genes: zdf:AN401_02935

Subsystem: Alanine, aspartate and glutamate metabolism